One subsystem of HealthyGEM (ssbio/Alveolar-Macrophage), a genome-scale metabolic model of Homo sapiens: 5 reactions and 5 genes.

1. 3-sulfino-L-alanine:2-oxoglutarate aminotransferase, EC 2.6.1.1
   3-sulfinoalanine + AKG + H+ -> 3-sulfinylpyruvic acid + glutamate  (cytosol)
   Genes: GOT1

2. MAR03915, EC 2.1.1.8
   SAM + THF -> 5-methyl-THF + SAH  (cytosol)
   Genes: HNMT

3. adenosine-3',5'-bisphosphate 3'-phosphohydrolase, EC 3.1.3.7
   H2O + PAP -> AMP + Pi  (cytosol)
   Genes: BPNT2 or BPNT1
   Evidence: PMID 10224133

4. 3'-phospho-5'-adenylyl sulfate 3'-phosphohydrolase, EC 3.1.3.7
   H2O + PAPS -> adenylyl sulfate + Pi  (cytosol)
   Genes: BPNT2 or BPNT1
   Evidence: PMID 10224133

5. S-adenosyl-L-methionine:sarcosine N-methyltransferase, EC 1.5.8.4
   dimethylglycine + H+ + SAH -> SAM + sarcosine  (cytosol)
   Genes: SARDH

Subsystem: Sulfur metabolism